Peptidoglycan biosynthesis in Ethanoligenens harbinense (strain DSM 18485 / JCM 12961 / CGMCC 1.5033 / YUAN-3)
Subsystem of Path2Models BMID000000140626, a genome-scale metabolic model of Ethanoligenens harbinense (strain DSM 18485 / JCM 12961 / CGMCC 1.5033 / YUAN-3). It holds 16 reactions and 24 genes.
The model assigns no subsystems; reactions are grouped by the KEGG pathway of their KEGG reaction, so a group may be only a fragment of its pathway. Arrows are two-way because the pipeline did not curate directions.

1. UDP-N-acetylmuramoyl-L-alanyl-D-glutamyl-meso-2,6-diaminoheptanedioate:D-alanyl-D-alanine ligase(ADP-forming) (MNXR5251_i), EC 6.3.2.10, 6.3.2.15
   H(+) + UDP-N-acetylmuramoyl-L-alanyl-D-glutamyl-6-carboxy-L-lysyl-D-alanyl-D-alanine + ADP + phosphate <-> UDP-N-acetylmuramoyl-L-alanyl-D-gamma-glutamyl-meso-2,6-diaminoheptanedioate(4-) + ATP + D-alanyl-D-alanine  (intracellular)
   Genes: Ethha_2054 or MetaCyc_GIWT_2096_MONOMER

2. D-alanine:D-alanine ligase (ADP-forming) (MNXR614_i), EC 6.3.2.4
   H(+) + D-alanyl-D-alanine + ADP + phosphate <-> 2 D-alanine zwitterion + ATP  (intracellular)
   Genes: Ethha_0761 or MetaCyc_GIWT_780_MONOMER

3. UDP-N-acetylmuramoyl-L-alanyl-D-glutamyl-L-lysine:alanyl-D-alanine ligase (ADP-forming) (MNXR56012_i), EC 6.3.2.10
   H(+) + ADP + UDP-N-acetyl-alpha-D-muramoyl-L-alanyl-gamma-D-glutamyl-L-lysyl-D-alanyl-D-alanine + phosphate <-> ATP + D-alanyl-D-alanine + UDP-N-acetylmuramoyl-L-alanyl-D-gamma-glutamyl-L-lysine(3-)  (intracellular)
   Genes: Ethha_2054

4. UDP-N-acetylmuramoyl-L-alanyl-D-glutamate:L-lysine gamma-ligase (ADP-forming) (MNXR55972_i), EC 6.3.2.7
   H(+) + ADP + UDP-N-acetylmuramoyl-L-alanyl-D-gamma-glutamyl-L-lysine(3-) + phosphate <-> ATP + L-lysinium(1+) + UDP-N-acetylmuramoyl-L-alanyl-D-glutamate(4-)  (intracellular)
   Genes: MetaCyc_GIWT_2097_MONOMER

5. UDP-N-acetylmuramoyl-L-alanyl-D-glutamate:(L)-meso-2,6-diaminoheptanedioate gamma-ligase (ADP-forming) (MNXR5186_i), EC 6.3.2.13
   H(+) + UDP-N-acetylmuramoyl-L-alanyl-D-gamma-glutamyl-meso-2,6-diaminoheptanedioate(4-) + ADP + phosphate <-> ATP + meso-2,6-diaminopimelic acid dizwitterion + UDP-N-acetylmuramoyl-L-alanyl-D-glutamate(4-)  (intracellular)
   Genes: Ethha_2055 or MetaCyc_GIWT_2097_MONOMER

6. UDP-N-acetylmuramoyl-L-alanine:D-glutamate ligase(ADP-forming) (MNXR5205_i), EC 6.3.2.9
   H(+) + ADP + phosphate + UDP-N-acetylmuramoyl-L-alanyl-D-glutamate(4-) <-> UDP-N-acetylmuramoyl-L-alaninate(3-) + ATP + D-glutamate  (intracellular)
   Genes: Ethha_1370 or MetaCyc_GIWT_1407_MONOMER

7. UDP-N-acetylmuramate:L-alanine ligase (ADP-forming) (MNXR55986_i), EC 6.3.2.8
   H(+) + UDP-N-acetylmuramoyl-L-alaninate(3-) + ADP + phosphate <-> ATP + L-alanine zwitterion + UDP-N-acetyl-alpha-D-muramate  (intracellular)
   Genes: Ethha_2509 or MetaCyc_GIWT_2571_MONOMER

8. UDP-N-acetylmuramate:NADP+ oxidoreductase (MNXR56251_i), EC 1.1.1.158
   H(+) + NADH(2-) + UDP-N-acetyl-3-O-(1-carboxylatovinyl)-alpha-D-glucosamine <-> UDP-N-acetyl-alpha-D-muramate + NAD(+)  (intracellular)
   Genes: Ethha_1342

9. UDP-N-acetylmuramate:NADP+ oxidoreductase (MNXR55988_i), EC 1.1.1.158
   H(+) + UDP-N-acetyl-3-O-(1-carboxylatovinyl)-alpha-D-glucosamine + NADPH <-> NADP(+) + UDP-N-acetyl-alpha-D-muramate  (intracellular)
   Genes: Ethha_1342 or MetaCyc_GIWT_1375_MONOMER

10. undecaprenyl-diphosphate phosphohydrolase (MNXR56541_i), EC 3.6.1.27
   H2O + Undecaprenyl diphosphate <-> H(+) + ditrans,octacis-undecaprenyl phosphate + phosphate  (intracellular)
   Genes: Ethha_1125 or Ethha_1925 or Ethha_2383

11. UDPMurAc(oyl-L-Ala-D-gamma-Glu-L-Lys-D-Ala-D-Ala):undecaprenyl-phosphate phospho-N-acetylmuramoyl-pentapeptide-transferase (MNXR59903_i), EC 2.7.8.13
   undecaprenyldiphosphonato-N-acetylmuramoyl-L-alanyl-D-gamma-glutamyl-L-lysyl-D-alanyl-D-alanine + UMP(2-) <-> UDP-N-acetyl-alpha-D-muramoyl-L-alanyl-gamma-D-glutamyl-L-lysyl-D-alanyl-D-alanine + ditrans,octacis-undecaprenyl phosphate  (intracellular)
   Genes: Ethha_2053

12. UDP-N-acetylmuramoyl-L-alanyl-gamma-D-glutamyl-meso-2,6-diaminopimeloyl-D-alanyl-D-alanine:undecaprenyl-phosphate phospho-N-acetylmuramoyl-pentapeptide-transferase (MNXR36199_i), EC 2.7.8.13
   UDP-N-acetylmuramoyl-L-alanyl-D-glutamyl-6-carboxy-L-lysyl-D-alanyl-D-alanine + ditrans,octacis-undecaprenyl phosphate <-> N-acetylmuramoyl-L-alanyl-D-glutamyl-meso-2,6-diaminopimelyl-D-alanyl-D-alanine-diphosphoundecaprenol + UMP(2-)  (intracellular)
   Genes: Ethha_2053 or MetaCyc_GIWT_2095_MONOMER

13. UDP-N-acetyl-D-glucosamine:undecaprenyl-diphospho-N-acetylmuramoyl-L-alanyl-gamma-D-glutamyl-meso-2,6-diaminopimeloyl-D-alanyl-D-alanine 4-beta-N-acetylglucosaminlytransferase (MNXR55985_i), EC 2.4.1.227
   H(+) + N-acetylmuramoyl-L-alanyl-D-glutamyl-meso-2,6-diaminopimelyl-D-alanyl-D-alanine-diphosphoundecaprenyl-N-acetylglucosamine + UDP <-> N-acetylmuramoyl-L-alanyl-D-glutamyl-meso-2,6-diaminopimelyl-D-alanyl-D-alanine-diphosphoundecaprenol + UDP-N-acetyl-alpha-D-glucosamine(2-)  (intracellular)
   Genes: Ethha_0457 or MetaCyc_GIWT_470_MONOMER

14. Phosphoenolpyruvate:UDP-N-acetyl-D-glucosamine 1-carboxyvinyl-transferase (MNXR55980_i), EC 2.5.1.7
   UDP-N-acetyl-alpha-D-glucosamine(2-) + phosphoenolpyruvate <-> UDP-N-acetyl-3-O-(1-carboxylatovinyl)-alpha-D-glucosamine + phosphate  (intracellular)
   Genes: Ethha_0710 or Ethha_2051 or MetaCyc_GIWT_723_MONOMER or MetaCyc_GIWT_2093_MONOMER

15. UDP-N-acetyl-D-glucosamine:N-acetyl-alpha-D-muramyl(oyl-L-Ala-gamma-D-Glu-L-Lys-D-Ala-D-Ala)-diphosphoundecaprenol 4-beta-N-acetylglucosaminlytransferase (MNXR55984_i), EC 2.4.1.227
   H(+) + undecaprenyldiphosphonato-N-acetyl-(N-acetylglucosaminyl)muramoyl-L-alanyl-gamma-D-glutamyl-L-lysyl-D-alanyl-D-alanine + UDP <-> undecaprenyldiphosphonato-N-acetylmuramoyl-L-alanyl-D-gamma-glutamyl-L-lysyl-D-alanyl-D-alanine + UDP-N-acetyl-alpha-D-glucosamine(2-)  (intracellular)
   Genes: Ethha_0457 or MetaCyc_GIWT_470_MONOMER

16. ATP:undecaprenol phosphotransferase (MNXR33795_i), EC 2.7.1.66
   H(+) + ADP + ditrans,octacis-undecaprenyl phosphate <-> ATP + di-trans,poly-cis-undecaprenol  (intracellular)
   Genes: MetaCyc_GIWT_2438_MONOMER

Genes: Ethha_2054, MetaCyc_GIWT_2096_MONOMER, Ethha_2055, MetaCyc_GIWT_2097_MONOMER, Ethha_2509, MetaCyc_GIWT_2571_MONOMER, Ethha_1370, MetaCyc_GIWT_1407_MONOMER, Ethha_0761, MetaCyc_GIWT_780_MONOMER, Ethha_0710, Ethha_2051, MetaCyc_GIWT_723_MONOMER, MetaCyc_GIWT_2093_MONOMER, Ethha_1342, MetaCyc_GIWT_1375_MONOMER, Ethha_1125, Ethha_1925, Ethha_2383, Ethha_0457, MetaCyc_GIWT_470_MONOMER, Ethha_2053, MetaCyc_GIWT_2095_MONOMER, MetaCyc_GIWT_2438_MONOMER